Nucleotide salvage pathway in Streptococcus pneumoniae EU NP01
Subsystem of AGORA2 Streptococcus pneumoniae EU NP01, a genome-scale metabolic model of Streptococcus pneumoniae EU NP01, version 2.01. It holds 4 reactions and 4 genes.

1. Adenine Phosphoribosyltransferase (ADPT), EC 2.4.2.7, 2.4.2.8
   Adenine + 5-Phospho-alpha-D-ribose 1-diphosphate -> AMP + Diphosphate  (cytosol)
   Genes: SPAR136_RS11255
   Rhea 16612; KEGG R00190; MetaNetX MNXR95482

2. Guanine Phosphoribosyltransferase (GUAPRT), EC 2.4.2.22, 2.4.2.7, 2.4.2.8
   Guanine + 5-Phospho-alpha-D-ribose 1-diphosphate -> GMP + Diphosphate  (cytosol)
   Genes: SPAR136_RS14970
   Rhea 25427; KEGG R01229; MetaNetX MNXR100409

3. Hypoxanthine Phosphoribosyltransferase (Hypoxanthine) (HXPRT), EC 2.4.2.8
   Hypoxanthine + 5-Phospho-alpha-D-ribose 1-diphosphate -> IMP + Diphosphate  (cytosol)
   Genes: SPAR136_RS14970
   Rhea 17976; KEGG R01132; MetaNetX MNXR100752

4. uracil phosphoribosyltransferase (UPPRT), EC 2.4.2.9
   5-Phospho-alpha-D-ribose 1-diphosphate + uracil -> Diphosphate + UMP  (cytosol)
   Genes: (SPAR136_RS07145 or SPAR136_RS09675) and SPAR136_RS09675
   KEGG R00966; MetaNetX MNXR105142